Transport in Nocardia donostiensis
Subsystem of 1538463.5 (emmamglass/ProbioticsAndWomensHealth), a genome-scale metabolic model of Nocardia donostiensis. It holds 38 reactions.
The model file names no subsystems; reactions are grouped by the subsystem or pathway that their identifiers have in BiGG, VMH, KEGG or MetaCyc, so a group may be only a fragment of its pathway.

1. Riboflavin permease
   Riboflavin [extracellular] <-> Riboflavin [cytosol]

2. Glucose-1-phosphate transport via phosphate antiport
   Glucose-1-phosphate [extracellular] + 2 Phosphate [extracellular] <-> 2 Phosphate [cytosol] + Glucose-1-phosphate [cytosol]

3. D-Glucose 1-phosphate transport via proton symport
   H+ [extracellular] + Glucose-1-phosphate [extracellular] <-> H+ [cytosol] + Glucose-1-phosphate [cytosol]

4. Cotransport of L-phenylalanine and H+
   2 L-Phenylalanine [extracellular] + 2 H+ [extracellular] <-> 2 L-Phenylalanine [cytosol] + 2 H+ [cytosol]

5. TRANS-RXN0-240.cp
   BIOT [extracellular] <-> BIOT [cytosol]

6. Light_rxn_1
   2 NADPH [cytosol] + O2 [cytosol] + 14 H+ [cytosol] -> 2 H2O [extracellular] + 2 NADP [cytosol] + 12 H+ [extracellular]

7. manganese transport in via permease (no H+)
   Mn2+ [extracellular] <-> Mn2+ [cytosol]

8. Nonpolar-Amino-Acid-Transporting Atpase, EC 3.6.3.22
   H2O [extracellular] + ATP [cytosol] + L-Tryptophan [extracellular] -> ADP [cytosol] + Phosphate [cytosol] + L-Tryptophan [cytosol] + H+ [cytosol]

9. Thiamine transport via diffusion (extracellular to periplasm)
   Thiamin [extracellular] <-> Thiamin [cytosol]

10. Oxaloacetate Decarboxylase (na pump)
   Oxaloacetate [extracellular] + H+ [extracellular] + 2 Na+ [extracellular] <-> CO2 [cytosol] + Pyruvate [cytosol] + 2 Na+ [cytosol]

11. calcium (Ca+2) transport via diffusion (extracellular to periplasm)
   Ca2+ [extracellular] <-> Ca2+ [cytosol]

12. cobalt (Co+2) transport via diffusion (extracellular to periplasm)
   Co2+ [extracellular] <-> Co2+ [cytosol]

13. Tetrathionate Reductase
   methymenaquinol 7 [extracellular] + Tetrathionate [extracellular] <-> methylmenaquinone 7 [cytosol] + 2 H2S2O3 [cytosol]

14. Sulfite Reductase (methylmenaquinone)
   Sulfite [extracellular] + 3 methymenaquinol 7 [extracellular] <-> 3 H2O [cytosol] + H2S [cytosol] + 3 methylmenaquinone 7 [cytosol]

15. JM_Cre_733
   Citrate [extracellular] + Oxaloacetate [extracellular] + H+ [extracellular] <-> Oxaloacetate [cytosol] + H+ [cytosol] + Citrate [cytosol]

16. Cotransport of L-leucine and H+
   2 H+ [extracellular] + 2 L-Leucine [extracellular] <-> 2 H+ [cytosol] + 2 L-Leucine [cytosol]

17. sulfate transport exchange via proton symport
   Sulfite [extracellular] + H+ [extracellular] <-> H+ [cytosol] + Sulfite [cytosol]

18. ATP phosphohydrolase (polar-amino-acid-importing), EC 3.6.3.21
   L-Tyrosine [extracellular] + H2O [extracellular] + ATP [cytosol] -> ADP [cytosol] + Phosphate [cytosol] + H+ [cytosol] + L-Tyrosine [cytosol]

19. Mg2+-Importing Atpase, EC 3.6.3.2, 7.2.2.m
   H2O [extracellular] + ATP [cytosol] + Mg [extracellular] -> ADP [cytosol] + Phosphate [cytosol] + H+ [cytosol] + Mg [cytosol]

20. Cotransport of L-methionine and H+
   2 L-Methionine [extracellular] + 2 H+ [extracellular] <-> 2 L-Methionine [cytosol] + 2 H+ [cytosol]

21. Vitamin B6 Transport (Plasma Membrane)
   Pyridoxol [extracellular] <-> Pyridoxol [cytosol]

22. TRANS-RXN-227.cm
   Citrulline [extracellular] <-> Citrulline [cytosol]

23. Monosaccharide-Transporting Atpase, EC 3.6.3.17
   Thyminose [extracellular] + H2O [extracellular] + ATP [cytosol] -> ADP [cytosol] + Phosphate [cytosol] + H+ [cytosol] + Thyminose [cytosol]

24. Trans-Rxnavi-26433.Ce.Brachyexp.2-Deoxyribose_2-Deoxyribose
   Thyminose [extracellular] <-> Thyminose [cytosol]

25. Trans-Rxnbwi-115362.Ce.Maizeexp.Val_Val
   L-Valine [extracellular] <-> L-Valine [cytosol]

26. Chloride/Proton Antiport
   2 Cl- [extracellular] + H+ [extracellular] <-> H+ [cytosol] + 2 Cl- [cytosol]

27. Cotransport of L-alanine and H+
   2 L-Alanine [extracellular] + 2 H+ [extracellular] <-> 2 L-Alanine [cytosol] + 2 H+ [cytosol]

28. L-asparagine transport via ABC system (periplasm), EC 3.6.3.21
   H2O [extracellular] + ATP [cytosol] + L-Asparagine [extracellular] -> ADP [cytosol] + Phosphate [cytosol] + H+ [cytosol] + L-Asparagine [cytosol]

29. Atp Phosphohydrolase (Polar-Amino-Acid-Importing), EC 3.6.3.21
   L-Threonine [extracellular] + H2O [extracellular] + ATP [cytosol] -> ADP [cytosol] + Phosphate [cytosol] + H+ [cytosol] + L-Threonine [cytosol]

30. -
   L-Glutamate [extracellular] + L-Proline [extracellular] <-> L-Glutamate [cytosol] + L-Proline [cytosol]

31. Nonpolar-Amino-Acid-Transporting Atpase, EC 3.6.3.22
   L-Isoleucine [extracellular] + H2O [extracellular] + ATP [cytosol] -> ADP [cytosol] + Phosphate [cytosol] + H+ [cytosol] + L-Isoleucine [cytosol]

32. Aspartate transport via proton symport (2 H) (periplasm)
   L-Aspartate [extracellular] + 2 H+ [extracellular] <-> L-Aspartate [cytosol] + 2 H+ [cytosol]

33. Cotransport of L-cysteine and H+
   2 H+ [extracellular] + 2 L-Cysteine [extracellular] <-> 2 H+ [cytosol] + 2 L-Cysteine [cytosol]

34. sodium independent glutamine/arginine exchange
   L-Arginine [extracellular] + L-Glutamine [extracellular] <-> L-Arginine [cytosol] + L-Glutamine [cytosol]

35. Cotransport of L-serine and H+
   2 L-Serine [extracellular] + 2 H+ [extracellular] <-> 2 L-Serine [cytosol] + 2 H+ [cytosol]

36. L-Lysine Transport Out Via Proton Antiport Reversible
   L-Lysine [extracellular] + H+ [extracellular] <-> L-Lysine [cytosol] + H+ [cytosol]

37. Cotransport of L-glycine and H+
   2 Glycine [extracellular] + 2 H+ [extracellular] <-> 2 Glycine [cytosol] + 2 H+ [cytosol]

38. Cotransport of L-histidine and H+
   2 H+ [extracellular] + 2 L-Histidine [extracellular] <-> 2 H+ [cytosol] + 2 L-Histidine [cytosol]